Cationic antimicrobial peptide (CAMP) resistance - Streptococcus pneumoniae A026 (serotype 19F)
KEGG pathway spnn01503
Organism: Streptococcus pneumoniae A026 (serotype 19F) (Prokaryotes > Bacteria > Bacilli > Streptococcus)
Projected from a reference pathway through KEGG orthologs, so not all of it need apply to this organism.
Class: Human Diseases > Drug resistance: antimicrobial

[Interactions and regulation (reference wiring, genes placed by orthology)]
  T308_10430 [dltD] binds T308_10440 [dltB].
  T308_10435 [dltC] binds D-Alanine.

[Genes]
  T308_10445: D-alanine--poly(phosphoribitol) ligase [K03367; EC 6.1.1.13]
  T308_10440: membrane protein involved in D-alanine export [K03739]
  T308_10430: D-alanine transfer protein [K03740]
  T308_03600: peptidyl-prolyl cis-trans isomerase [K03767; EC 5.2.1.8]
  T308_10790: serine protease [K04771; EC 3.4.21.107]
  T308_10435: D-alanine--poly(phosphoribitol) ligase [K14188; EC 6.1.1.13]
